One subsystem of BH (cumbof/muODE), a genome-scale metabolic model of an organism or community that the file does not name: 23 reactions and 11 genes.

1. ATP:acetate phosphotransferase, EC 2.7.2.1
   ATP + Acetate <=> ADP + Acetylphosphate  (cytosol)
   Genes: CP136423_1_1458

2. acetyl-CoA:phosphate acetyltransferase, EC 2.3.1.8
   Phosphate + Acetyl-CoA <=> CoA + Acetylphosphate  (cytosol)
   Genes: CP136423_1_1457 or CP136423_1_1622 or CP136423_1_1717 or CP136423_1_2328 or CP136423_1_321 or CP136423_1_373

3. Ethanol:NAD+ oxidoreductase, EC 1.1.1.1
   NAD + Ethanol <=> H+ + NADH + Acetaldehyde  (cytosol)
   Genes: CP136423_1_1031 or CP136423_1_326 or CP136423_1_954

4. acetaldehyde:NAD+ oxidoreductase (CoA-acetylating), EC 1.2.1.10
   NAD + CoA + Acetaldehyde <=> H+ + NADH + Acetyl-CoA  (cytosol)
   Genes: CP136423_1_326

5. Glycerol:NAD+ oxidoreductase, EC 1.1.1.1
   NAD + Glycerol <=> H+ + NADH + D-Glyceraldehyde  (cytosol)
   Genes: CP136423_1_1031 or CP136423_1_1501 or CP136423_1_326 or CP136423_1_954

6. butanal:NAD+ oxidoreductase (CoA-acylating), EC 1.2.1.57
   NAD + CoA + Butanal <=> H+ + NADH + Butyryl-CoA  (cytosol)
   Genes: CP136423_1_326

7. ATP:propanoate phosphotransferase, EC 2.7.2.15, 2.7.2.1
   ATP + Propionate <=> ADP + Propionyl phosphate  (cytosol)
   Genes: CP136423_1_1458

8. Retinol:NAD+ oxidoreductase, EC 1.1.1.1
   NAD + Retinol <=> H+ + NADH + Retinal  (cytosol)
   Genes: CP136423_1_1031 or CP136423_1_326 or CP136423_1_954

9. (R)-Mevalonate:NAD+ oxidoreductase, EC 1.1.1.1
   NADH + Mevaldate => NAD + Mevalonic acid  (cytosol)
   Genes: CP136423_1_1031 or CP136423_1_326 or CP136423_1_954

10. Propane-1,3-diol:NAD+ 1-oxidoreductase, EC 1.1.1.1
   H+ + NADH + Propanal <=> NAD + Optal  (cytosol)
   Genes: CP136423_1_1031 or CP136423_1_326 or CP136423_1_954

11. Phenylethylalcohol:NAD+ oxidoreductase, EC 1.1.1.1
   NAD + 2-phenylethanol <=> H+ + NADH + alpha-Tolualdehyde  (cytosol)
   Genes: CP136423_1_1031 or CP136423_1_326 or CP136423_1_954

12. 4-Hydroxyphenylethanol:NAD+ oxidoreductase, EC 1.1.1.1
   NAD + Tyrosol <=> H+ + NADH + 4-Hydroxyphenylacetaldehyde  (cytosol)
   Genes: CP136423_1_1031 or CP136423_1_326 or CP136423_1_954

13. rxn03282, EC 1.1.1.1
   NAD + 5beta-Cholestane-3alpha,7alpha,26-triol <=> H+ + NADH + 3alpha,7alpha-Dihydroxy-5beta-cholestan-26-al  (cytosol)
   Genes: CP136423_1_1031 or CP136423_1_326 or CP136423_1_954

14. 3,4-Dihydroxyphenylethyleneglycol:NAD+ oxidoreductase, EC 1.1.1.1
   NAD + 3,4-Dihydroxyphenylethyleneglycol <=> H+ + NADH + 3,4-Dihydroxymandelaldehyde  (cytosol)
   Genes: CP136423_1_1031 or CP136423_1_326 or CP136423_1_954

15. 3-Methylbutanol:NAD(P) oxidoreductase, EC 1.1.1.1
   NAD + Isoamyl alcohol <=> H+ + NADH + 3-Methylbutanal  (cytosol)
   Genes: CP136423_1_1031 or CP136423_1_326 or CP136423_1_954

16. 1-hydroxymethylnaphthalene:NAD+ oxidoreductase, EC 1.1.1.1
   NAD + 1-Naphthalenemethanol <=> H+ + NADH + 1-Naphthaldehyde  (cytosol)
   Genes: CP136423_1_1031 or CP136423_1_326 or CP136423_1_954

17. (2-naphthyl)methanol:NAD+ oxidoreductase, EC 1.1.1.1
   NAD + (2-Naphthyl)methanol <=> H+ + NADH + 2-Naphthaldehyde  (cytosol)
   Genes: CP136423_1_1031 or CP136423_1_326 or CP136423_1_954

18. Trichloroethanol:NAD+ oxidoreductase, EC 1.1.1.1
   H+ + NADH + Chloral hydrate => H2O + NAD + Trichloroethanol  (cytosol)
   Genes: CP136423_1_1031 or CP136423_1_326 or CP136423_1_954

19. alcophosphamide:NAD+ oxidoreductase, EC 1.1.1.1
   H+ + NADH + Aldophosphamide <=> NAD + Alcophosphamide  (cytosol)
   Genes: CP136423_1_1031 or CP136423_1_326 or CP136423_1_954

20. 2-phenyl-1,3-propanediol monocarbamate:NAD+ oxidoreductase, EC 1.1.1.1
   NAD + 2-Phenyl-1,3-propanediol monocarbamate <=> H+ + NADH + 3-Carbamoyl-2-phenylpropionaldehyde  (cytosol)
   Genes: CP136423_1_1031 or CP136423_1_326 or CP136423_1_954

21. 4-hydroxy-5-phenyltetrahydro-1,3-oxazin-2-one:NAD+ oxidoreductase, EC 1.1.1.1
   NAD + 4-Hydroxy-5-phenyltetrahydro-1,3-oxazin-2-one <=> H+ + NADH + 5-Phenyl-1,3-oxazinane-2,4-dione  (cytosol)
   Genes: CP136423_1_1031 or CP136423_1_326 or CP136423_1_954

22. trans-3-Chloro-2-propene-1-ol:NAD+ oxidoreductase, EC 1.1.1.1
   NAD + trans-3-Chloro-2-propene-1-ol <=> H+ + NADH + 3-Chloroallyl aldehyde  (cytosol)
   Genes: CP136423_1_1031 or CP136423_1_326 or CP136423_1_954

23. cis-3-Chloro-2-propene-1-ol:NAD+ oxidoreductase, EC 1.1.1.1
   NAD + cis-3-Chloro-2-propene-1-ol <=> H+ + NADH + cis-3-Chloroallyl aldehyde  (cytosol)
   Genes: CP136423_1_1031 or CP136423_1_326 or CP136423_1_954

Subsystem: ethanolamine utilization